Isoquinoline alkaloid biosynthesis in Edwardsiella ictaluri (strain 93-146)
Subsystem of Path2Models BMID000000140238, a genome-scale metabolic model of Edwardsiella ictaluri (strain 93-146). It holds 2 reactions and 4 genes.
The model assigns no subsystems; reactions are grouped by the KEGG pathway of their KEGG reaction, so a group may be only a fragment of its pathway. Arrows are two-way because the pipeline did not curate directions.

1. L-tyrosine:2-oxoglutarate aminotransferase, EC 2.6.1.1, 2.6.1.5, 2.6.1.57, 2.6.1.9
   2-oxoglutarate + L-tyrosine zwitterion <-> 3-(4-hydroxyphenyl)pyruvate + L-glutamate  (intracellular)
   Genes: NT01EI_1357 or NT01EI_0513 or NT01EI_2566 or NT01EI_3540

2. L-Tyrosine:oxygen oxidoreductase (deaminating), EC 1.4.3.2
   H(+) + H2O + dioxygen + L-tyrosine zwitterion <-> H(+) + NH4(+) + 3-(4-hydroxyphenyl)pyruvate + hydrogen peroxide  (intracellular)
   Genes: NT01EI_0513 or NT01EI_1357 or NT01EI_2566 or NT01EI_3540

Genes: NT01EI_1357, NT01EI_0513, NT01EI_2566, NT01EI_3540